One subsystem of SRR9206222.asm1 (Gibbons-Lab/2021_microbiome_course_data), a genome-scale metabolic model of an organism or community that the file does not name: 130 reactions and 105 genes.
The model file names no subsystems; reactions are grouped by the subsystem or pathway that their identifiers have in BiGG, VMH, KEGG or MetaCyc, so a group may be only a fragment of its pathway.

1. 4-amino-4-deoxychorismate synthase, EC 2.6.1.85
   Chorismate + L-Glutamine → 4-amino-4-deoxychorismate + L-Glutamate  (cytosol)
   Genes: k141_32_53 or k141_32_54 or k141_68_172 or (k141_32_53 and k141_32_54) or (k141_32_53 and k141_68_172)

2. 4-aminobenzoate synthase, EC 4.1.3.38
   4-amino-4-deoxychorismate → 4-Aminobenzoate + H+ + Pyruvate  (cytosol)
   Genes: k141_54_122 or k141_60_161 or k141_68_172 or (k141_32_53 and k141_68_172)

3. Dihydropteroate synthase, EC 2.5.1.15
   4-Aminobenzoate + 6-hydroxymethyl-dihydropterin pyrophosphate → Dihydropteroate + Diphosphate  (cytosol)
   Genes: k141_83_58

4. Dihydrofolate synthase, EC 6.3.2.12, 6.3.2.17
   ATP + Dihydropteroate + L-Glutamate → ADP + 7,8-Dihydrofolate + H+ + Phosphate  (cytosol)
   Genes: k141_103_11

5. Dihydrofolate reductase, EC 1.5.1.3
   7,8-Dihydrofolate + H+ + NADPH ⇌ NADP+ + 5,6,7,8-Tetrahydrofolate  (cytosol)
   Genes: k141_102_109 or k141_102_110 or k141_83_171

6. 1-deoxy-D-xylulose 5-phosphate synthase, EC 2.2.1.7
   Glyceraldehyde 3-phosphate + H+ + Pyruvate → CO2 + 1-deoxy-D-xylulose 5-phosphate  (cytosol)
   Genes: k141_18_31 or k141_37_115

7. 1-deoxy-D-xylulose reductoisomerase, EC 1.1.1.267
   1-deoxy-D-xylulose 5-phosphate + H+ + NADPH → 2-C-methyl-D-erythritol 4-phosphate + NADP+  (cytosol)
   Genes: k141_45_34

8. 2-C-methyl-D-erythritol 4-phosphate cytidylyltransferase, EC 2.7.7.60
   2-C-methyl-D-erythritol 4-phosphate + CTP + H+ → 4-(cytidine 5'-diphospho)-2-C-methyl-D-erythritol + Diphosphate  (cytosol)
   Genes: k141_21_44 or k141_21_75

9. 4-(cytidine 5'-diphospho)-2-C-methyl-D-erythritol kinase, EC 2.7.1.148
   4-(cytidine 5'-diphospho)-2-C-methyl-D-erythritol + ATP → 2-phospho-4-(cytidine 5'-diphospho)-2-C-methyl-D-erythritol + ADP + H+  (cytosol)
   Genes: k141_68_394

10. 2-C-methyl-D-erythritol 2,4-cyclodiphosphate synthase, EC 4.6.1.12
   2-phospho-4-(cytidine 5'-diphospho)-2-C-methyl-D-erythritol → 2-C-methyl-D-erythritol 2,4-cyclodiphosphate + CMP  (cytosol)
   Genes: k141_21_44

11. 2C-methyl-D-erythritol 2,4 cyclodiphosphate dehydratase
   2-C-methyl-D-erythritol 2,4-cyclodiphosphate + NADH → 1-hydroxy-2-methyl-2-(E)-butenyl 4-diphosphate + H2O + NAD+  (cytosol)
   Genes: k141_58_1

12. 1-hydroxy-2-methyl-2-(E)-butenyl 4-diphosphate reductase (dmpp), EC 1.17.1.2
   1-hydroxy-2-methyl-2-(E)-butenyl 4-diphosphate + H+ + NADH → Dimethylallyl diphosphate + H2O + NAD+  (cytosol)
   Genes: k141_102_95 or k141_87_93

13. Dimethylallyltranstransferase, EC 2.5.1.1
   Dimethylallyl diphosphate + Isopentenyl diphosphate → Geranyl diphosphate + Diphosphate  (cytosol)
   Genes: k141_102_98 or k141_91_344

14. Geranyltranstransferase, EC 2.5.1.10
   Geranyl diphosphate + Isopentenyl diphosphate → Farnesyl diphosphate + Diphosphate  (cytosol)
   Genes: k141_102_98 or k141_83_107 or k141_91_344

15. Octaprenyl pyrophosphate synthase, EC 2.5.1.90
   Farnesyl diphosphate + 5 Isopentenyl diphosphate → All-trans-Octaprenyl diphosphate + 5 Diphosphate  (cytosol)
   Genes: k141_91_344

16. 1,4-dihydroxy-2-naphthoate octaprenyltransferase, EC 2.5.1.74
   1,4-Dihydroxy-2-naphthoate + H+ + All-trans-Octaprenyl diphosphate → 2-Demethylmenaquinol 8 + CO2 + Diphosphate  (cytosol)
   Genes: k141_45_15

17. S-adenosylmethione:2-demthylmenaquinole methyltransferase (menaquinone 8), EC 2.1.1.163
   2-Demethylmenaquinol 8 + S-Adenosyl-L-methionine → S-Adenosyl-L-homocysteine + H+ + Menaquinol 8  (cytosol)
   Genes: k141_37_41

18. Undecaprenyl diphosphate synthase, EC 2.5.1.31
   Farnesyl diphosphate + 8 Isopentenyl diphosphate + H+ → 8 Diphosphate + Undecaprenyl diphosphate  (cytosol)
   Genes: k141_83_107 or (k141_83_107 and k141_91_344)

19. 1-hydroxy-2-methyl-2-(E)-butenyl 4-diphosphate reductase (ipdp), EC 1.17.1.2
   1-hydroxy-2-methyl-2-(E)-butenyl 4-diphosphate + H+ + NADH → H2O + Isopentenyl diphosphate + NAD+  (cytosol)
   Genes: k141_87_93

20. Pyridoxine 5'-phosphate synthase
   1-deoxy-D-xylulose 5-phosphate + NAD+ + O-Phospho-4-hydroxy-L-threonine → CO2 + 2 H2O + H+ + NADH + Pyridoxine 5'-phosphate + Phosphate  (cytosol)
   Genes: k141_87_56 or (k141_21_70 and k141_87_56)

21. Pyridoxine 5'-phosphate oxidase, EC 1.4.3.5
   O2 + Pyridoxine 5'-phosphate → Hydrogen peroxide + Pyridoxal 5'-phosphate  (cytosol)
   Genes: k141_52_22

22. D-alanine transaminase
   D-Alanine + Pyridoxal 5'-phosphate → Pyridoxamine 5'-phosphate + Pyruvate  (cytosol)
   Genes: k141_68_223

23. Pyridoxamine 5'-phosphate oxidase, EC 1.4.3.5
   H2O + O2 + Pyridoxamine 5'-phosphate → Hydrogen peroxide + Ammonium + Pyridoxal 5'-phosphate  (cytosol)
   Genes: k141_52_22

24. Alanine transaminase
   L-Alanine + Pyridoxal 5'-phosphate → Pyridoxamine 5'-phosphate + Pyruvate  (cytosol)
   Genes: k141_68_223

25. Pyridoxal 5-phosphate phosphatase, EC 3.1.3.74
   H2O + Pyridoxal 5'-phosphate → Phosphate + Pyridoxal  (cytosol)
   Genes: k141_54_123

26. Pyridoxine 5-phosphate phosphatase, EC 3.1.3.74
   H2O + Pyridoxine 5'-phosphate → Phosphate + Pyridoxine  (cytosol)
   Genes: k141_54_123

27. Pyridoxine kinase, EC 2.7.1.35
   ATP + Pyridoxine → ADP + H+ + Pyridoxine 5'-phosphate  (cytosol)
   Genes: k141_25_19

28. Thiazole phosphate synthesis
   ATP + L-Cysteine + 1-deoxy-D-xylulose 5-phosphate + L-Tyrosine → 4-Hydroxy-benzyl alcohol + 4-Methyl-5-(2-phosphoethyl)-thiazole + L-Alanine + AMP + CO2 + H2O + H+ + Diphosphate  (cytosol)
   Genes: k141_55_8 or k141_68_298 or k141_68_301 or k141_91_488 or (k141_68_301 and k141_91_488) or (k141_68_298 and k141_68_300 and k141_68_301) or (k141_68_296 and k141_68_298 and k141_68_300 and k141_68_301)

29. Thiamine-phosphate diphosphorylase, EC 2.5.1.3
   2-Methyl-4-amino-5-hydroxymethylpyrimidine diphosphate + 4-Methyl-5-(2-phosphoethyl)-thiazole + H+ → Diphosphate + Thiamin monophosphate  (cytosol)
   Genes: k141_68_150 or k141_68_297

30. Thiamine-phosphate kinase, EC 2.7.4.16
   ATP + Thiamin monophosphate → ADP + Thiamine diphosphate  (cytosol)
   Genes: k141_27_19

31. 2-oxoglutarate decarboxylase, EC 4.1.1.71
   2-Oxoglutarate + H+ + Thiamine diphosphate → CO2 + Succinate semialdehyde-thiamin diphosphate anion  (cytosol)
   Genes: k141_54_121

32. 2-succinyl-6-hydroxy-2,4-cyclohexadiene 1-carboxylate synthase
   Isochorismate + Succinate semialdehyde-thiamin diphosphate anion → 2-Succinyl-6-hydroxy-2,4-cyclohexadiene-1-carboxylate + Pyruvate + Thiamine diphosphate  (cytosol)
   Genes: k141_54_121

33. O-succinylbenzoate-CoA synthase, EC 4.2.1.113
   2-Succinyl-6-hydroxy-2,4-cyclohexadiene-1-carboxylate → H2O + O-Succinylbenzoate  (cytosol)

34. O-succinylbenzoate-CoA ligase, EC 6.2.1.26
   ATP + CoA + O-Succinylbenzoate → AMP + Diphosphate + O-Succinylbenzoyl-CoA  (cytosol)
   Genes: k141_34_100

35. 1,4-dihydroxy-2-napthoyl-CoA synthase
   H+ + O-Succinylbenzoyl-CoA → 1,4-dihydroxy-2-napthoyl-CoA + H2O  (cytosol)
   Genes: k141_54_120

36. 1,4-dihydroxy-2-napthoyl-CoA thioesterase
   1,4-dihydroxy-2-napthoyl-CoA + H2O → CoA + 1,4-Dihydroxy-2-naphthoate + H+  (cytosol)
   Genes: k141_54_123

37. Naphthoate synthase, EC 4.1.3.36
   O-Succinylbenzoyl-CoA → CoA + 1,4-Dihydroxy-2-naphthoate  (cytosol)
   Genes: k141_54_120

38. Thiamin pyrophosphatase, EC 3.6.1.-, 3.6.1.15
   H2O + Thiamine diphosphate → H+ + Phosphate + Thiamin monophosphate  (cytosol)
   Genes: k141_91_230

39. 8-amino-7-oxononanoate synthase, EC 2.3.1.47
   L-Alanine + H+ + Pimeloyl-CoA ⇌ 8-Amino-7-oxononanoate + CO2 + CoA  (cytosol)
   Genes: k141_18_64 or k141_29_74 or k141_68_98

40. Adenosylmethionine-8-amino-7-oxononanoate transaminase, EC 2.6.1.62
   8-Amino-7-oxononanoate + S-Adenosyl-L-methionine ⇌ S-Adenosyl-4-methylthio-2-oxobutanoate + 7,8-Diaminononanoate  (cytosol)
   Genes: k141_18_63

41. Dethiobiotin synthase, EC 6.3.3.3
   ATP + CO2 + 7,8-Diaminononanoate → ADP + Dethiobiotin + 3 H+ + Phosphate  (cytosol)
   Genes: k141_18_67

42. Biotin synthase (ala-L producing)
   L-Cysteine + Dethiobiotin ⇌ L-Alanine + Biotin + 2 H+  (cytosol)
   Genes: k141_18_63

43. Biotin synthase, EC 2.8.1.6
   Dethiobiotin + 2 Sulfur ⇌ Biotin + Hydrogen sulfide  (cytosol)
   Genes: k141_18_63 or k141_55_7

44. Biotin synthase, EC 2.8.1.6
   S-Adenosyl-L-methionine + Dethiobiotin + Sulfur → Biotin + 5'-Deoxyadenosine + H+ + L-Methionine  (cytosol)
   Genes: k141_18_63

45. 5'-deoxyadenosine nuclosidase
   5'-Deoxyadenosine + H2O → 5'-deoxyribose + Adenine  (cytosol)

46. DTBTST
   2 S-Adenosyl-L-methionine + Dethiobiotin + Sulfur → Biotin + 2 5'-Deoxyadenosine + 2 L-Methionine  (cytosol)
   Genes: k141_18_63

47. Glutamyl-tRNA synthetase, EC 6.1.1.17, 6.1.1.24
   ATP + L-Glutamate + TRNA (Glu) → AMP + L-Glutamyl-tRNA(Glu) + Diphosphate  (cytosol)
   Genes: k141_103_21 or k141_104_19

48. Glutamyl-tRNA reductase, EC 1.2.1.70
   L-Glutamyl-tRNA(Glu) + H+ + NADPH → L-Glutamate 1-semialdehyde + NADP+ + TRNA (Glu)  (cytosol)

49. Glutamate-1-semialdehyde aminotransferase, EC 5.4.3.8
   L-Glutamate 1-semialdehyde ⇌ 5-Amino-4-oxopentanoate  (cytosol)

50. Porphobilinogen synthase, EC 4.2.1.24
   2 5-Amino-4-oxopentanoate → 2 H2O + H+ + Porphobilinogen  (cytosol)

51. O-Phospho-4-hydroxy-L-threonine:2-oxoglutarate aminotransferase, EC 2.6.1.52
   L-Glutamate + 2-Oxo-3-hydroxy-4-phosphobutanoate ⇌ 2-Oxoglutarate + O-Phospho-4-hydroxy-L-threonine  (cytosol)
   Genes: k141_60_55

52. 2-succinyl-5-enolpyruvyl-6-hydroxy-3-cyclohexene-1-carboxylate synthase, EC 2.2.1.9
   2-Oxoglutarate + H+ + Isochorismate → 2-succinyl-5-enolpyruvyl-6-hydroxy-3-cyclohexene-1-carboxylate + CO2  (cytosol)
   Genes: k141_54_121

53. 2-succinyl-6-hydroxy-2,4-cyclohexadiene 1-carboxylate synthase, EC 4.2.99.20
   2-succinyl-5-enolpyruvyl-6-hydroxy-3-cyclohexene-1-carboxylate → 2-Succinyl-6-hydroxy-2,4-cyclohexadiene-1-carboxylate + Pyruvate  (cytosol)
   Genes: k141_54_121

54. 4-Hydroxy-L-threonine synthase, EC 4.2.3.1
   H2O + O-Phospho-4-hydroxy-L-threonine → 4-Hydroxy-L-threonine + Phosphate  (cytosol)
   Genes: k141_21_109

55. 4-Hydroxy-L-threonine kinase, EC 2.7.1
   4-Hydroxy-L-threonine + ATP → ADP + H+ + O-Phospho-4-hydroxy-L-threonine  (cytosol)

56. 4-amino-2-methyl-5-phosphomethylpyrimidine synthetase
   5-amino-1-(5-phospho-D-ribosyl)imidazole + H2O + NAD+ → 4-Amino-2-methyl-5-phosphomethylpyrimidine + 2 Formate + 3 H+ + NADH  (cytosol)
   Genes: k141_68_299

57. Phosphomethylpyrimidine kinase, EC 2.7.4.7
   4-Amino-2-methyl-5-phosphomethylpyrimidine + ATP → 2-Methyl-4-amino-5-hydroxymethylpyrimidine diphosphate + ADP  (cytosol)
   Genes: k141_25_19 or k141_68_150

58. Aspartate 1-decarboxylase, EC 4.1.1.11, 4.1.1.15
   L-Aspartate + H+ → Beta-Alanine + CO2  (cytosol)
   Genes: k141_58_38 or k141_65_46

59. Pantothenate synthase, EC 6.3.2.1
   Beta-Alanine + ATP + (R)-Pantoate → AMP + H+ + (R)-Pantothenate + Diphosphate  (cytosol)
   Genes: k141_65_47

60. Pantothenate kinase, EC 2.7.1.33
   ATP + (R)-Pantothenate → D-4'-Phosphopantothenate + ADP + H+  (cytosol)

61. Phosphopantothenate-cysteine ligase, EC 6.3.2.5
   D-4'-Phosphopantothenate + CTP + L-Cysteine → N-((R)-4-Phosphopantothenoyl)-L-cysteine + CMP + H+ + Diphosphate  (cytosol)
   Genes: k141_29_83

62. Phosphopantothenoylcysteine decarboxylase, EC 4.1.1.36
   N-((R)-4-Phosphopantothenoyl)-L-cysteine + H+ → CO2 + Pantetheine 4'-phosphate  (cytosol)
   Genes: k141_29_83

63. Pantetheine-phosphate adenylyltransferase, EC 2.7.7.3
   ATP + H+ + Pantetheine 4'-phosphate → Dephospho-CoA + Diphosphate  (cytosol)
   Genes: k141_91_151

64. Dephospho-CoA kinase, EC 2.7.1.24
   ATP + Dephospho-CoA → ADP + CoA + H+  (cytosol)
   Genes: k141_54_234

65. L-aspartate oxidase
   L-Aspartate + Ubiquinone-8 → H+ + Iminoaspartate + Ubiquinol-8  (cytosol)
   Genes: k141_91_284

66. Quinolinate synthase, EC 2.5.1.72
   Dihydroxyacetone phosphate + Iminoaspartate → 2 H2O + Phosphate + Quinolinate  (cytosol)
   Genes: k141_91_245

67. Nicotinate-nucleotide diphosphorylase (carboxylating), EC 2.4.2.19
   2 H+ + 5-Phospho-alpha-D-ribose 1-diphosphate + Quinolinate → CO2 + Nicotinate D-ribonucleotide + Diphosphate  (cytosol)
   Genes: k141_52_6

68. L-aspartate oxidase
   L-Aspartate + Menaquinone 8 → H+ + Iminoaspartate + Menaquinol 8  (cytosol)
   Genes: k141_91_284

69. L-aspartate oxidase, EC 1.5.99
   L-Aspartate + Fumarate → H+ + Iminoaspartate + Succinate  (cytosol)
   Genes: k141_91_284

70. L-aspartate oxidase, EC 1.4.3.16
   L-Aspartate + O2 → Hydrogen peroxide + H+ + Iminoaspartate  (cytosol)
   Genes: k141_91_284

71. 6-carboxyhexanoate-CoA ligase, EC 6.2.1.14
   ATP + CoA + Pimelate → AMP + Pimeloyl-CoA + Diphosphate  (cytosol)

72. 3,4-Dihydroxy-2-butanone-4-phosphate synthase, EC 4.1.99.12
   D-Ribulose 5-phosphate → 3,4-dihydroxy-2-butanone 4-phosphate + Formate  (cytosol)
   Genes: k141_88_31

73. Riboflavin synthase, EC 2.5.1.78, 2.5.1.9
   4-(1-D-Ribitylamino)-5-aminouracil + 3,4-dihydroxy-2-butanone 4-phosphate → 6,7-Dimethyl-8-(1-D-ribityl)lumazine + 2 H2O + Phosphate  (cytosol)
   Genes: k141_103_65 or k141_20_36 or (k141_103_65 and k141_20_36)

74. Riboflavin synthase, EC 2.5.1.9
   2 6,7-Dimethyl-8-(1-D-ribityl)lumazine → 4-(1-D-Ribitylamino)-5-aminouracil + Riboflavin C17H20N4O6  (cytosol)
   Genes: k141_103_65 or k141_20_36 or (k141_103_65 and k141_20_36)

75. Riboflavin kinase, EC 2.7.1.26
   ATP + Riboflavin C17H20N4O6 → ADP + FMN C17H19N4O9P + H+  (cytosol)
   Genes: k141_58_15

76. FMN adenylyltransferase, EC 2.7.7.2
   ATP + FMN C17H19N4O9P + H+ → FAD + Diphosphate  (cytosol)
   Genes: k141_58_15

77. FMN reductase, EC 1.5.1.-, 1.5.1.38, 1.5.1.39
   FMN C17H19N4O9P + H+ + NADPH → Reduced FMN + NADP+  (cytosol)
   Genes: k141_18_35 or k141_32_38

78. 2 3 dihydroxybenzoylserine hydrolase
   2,3-dihydroxybenzoylserine + H2O → 2,3-Dihydroxybenzoate + L-Serine  (cytosol)

79. 2,3-dihydro-2,3-dihydroxybenzoate dehydrogenase, EC 1.3.1.28
   2,3-Dihydro-2,3-dihydroxybenzoate + NAD+ ⇌ 2,3-Dihydroxybenzoate + H+ + NADH  (cytosol)
   Genes: k141_83_171

80. 2,3-dihydroxybenzoate adenylate synthase, EC 2.7.7.58
   2,3-Dihydroxybenzoate + ATP + H+ → (2,3-Dihydroxybenzoyl)adenylate + Diphosphate  (cytosol)

81. Enterochelin synthase
   3 (2,3-Dihydroxybenzoyl)adenylate + 3 L-seryl-AMP → 6 AMP + Enterochelin + 10 H+  (cytosol)

82. (L-seryl)adenylate synthase
   ATP + H+ + L-Serine ⇌ Diphosphate + L-seryl-AMP  (cytosol)
   Genes: k141_103_43

83. 1-Deoxy-D-xylulose kinase, EC 2.7.1
   ATP + 1-deoxy-D-xylulose → ADP + 1-deoxy-D-xylulose 5-phosphate + H+  (cytosol)
   Genes: k141_68_148

84. Erythrose 4-phosphate dehydrogenase, EC 1.2.1.72
   D-Erythrose 4-phosphate + H2O + NAD+ ⇌ 4-Phospho-D-erythronate + 2 H+ + NADH  (cytosol)
   Genes: k141_20_26

85. Erythronate 4-phosphate (4per) dehydrogenase, EC 1.1.1.290
   4-Phospho-D-erythronate + NAD+ ⇌ H+ + NADH + 2-Oxo-3-hydroxy-4-phosphobutanoate  (cytosol)
   Genes: k141_52_20 or k141_91_434

86. GDP diphosphokinase, EC 2.7.6.5
   ATP + GDP → AMP + H+ + Guanosine 3',5'-bis(diphosphate)  (cytosol)
   Genes: k141_21_149 or k141_68_250

87. Guanosine-3',5'-bis(diphosphate) 3'-diphosphatase, EC 3.1.7.2
   H2O + Guanosine 3',5'-bis(diphosphate) → GDP + Diphosphate  (cytosol)
   Genes: k141_21_149 or k141_87_87

88. Glutathione oxidoreductase, EC 1.8.1.7
   Oxidized glutathione + H+ + NADPH ⇌ 2 Reduced glutathione + NADP+  (cytosol)
   Genes: k141_104_12 or k141_59_26 or k141_61_7

89. Formaldehyde glutathione ligase (spontaneous), EC 4.4.1.22
   Formaldehyde + Reduced glutathione ⇌ Hydroxymethylglutathione  (cytosol)
   Genes: none (spontaneous)

90. Formaldehyde dehydrogenase, EC 1.1.1.284
   Hydroxymethylglutathione + NAD+ ⇌ S-Formylglutathione + H+ + NADH  (cytosol)
   Genes: k141_54_296

91. S-Formylglutathione hydralase, EC 3.1.2.12
   S-Formylglutathione + H2O → Formate + Reduced glutathione + H+  (cytosol)
   Genes: k141_54_59

92. Glutathione hydralase (periplasmic), EC 3.4.19.13
   Reduced glutathione + H2O → Cys Gly + L-Glutamate  (periplasm)

93. GTP cyclohydrolase I, EC 3.5.4.16
   GTP + H2O → 2-Amino-4-hydroxy-6-(erythro-1,2,3-trihydroxypropyl)dihydropteridine triphosphate + Formate + H+  (cytosol)
   Genes: k141_21_83

94. Dihydroneopterin triphosphate pyrophosphatase, EC 3.6.1.67
   2-Amino-4-hydroxy-6-(erythro-1,2,3-trihydroxypropyl)dihydropteridine triphosphate + H2O → Dihydroneopterin monophosphate + H+ + Diphosphate  (cytosol)
   Genes: k141_34_51 or k141_55_19 or k141_60_41

95. Dihydroneopterin monophosphate dephosphorylase, EC 3.6.1.-
   Dihydroneopterin monophosphate + H2O → Dihydroneopterin + Phosphate  (cytosol)
   Genes: k141_55_19 or k141_60_41

96. Dihydroneopterin aldolase reversible, EC 4.1.2.25
   Dihydroneopterin ⇌ 6-hydroxymethyl dihydropterin + Glycolaldehyde  (cytosol)
   Genes: k141_52_70

97. 6-hydroxymethyl-dihydropterin pyrophosphokinase, EC 2.7.6.3
   6-hydroxymethyl dihydropterin + ATP → 6-hydroxymethyl-dihydropterin pyrophosphate + AMP + H+  (cytosol)
   Genes: k141_91_300

98. GTP cyclohydrolase II (25drapp), EC 3.5.4.25
   GTP + 3 H2O → 2,5-Diamino-6-(ribosylamino)-4-(3H)-pyrimidinone 5'-phosphate + Formate + 2 H+ + Diphosphate  (cytosol)
   Genes: k141_88_31

99. Diaminohydroxyphosphoribosylaminopryrimidine deaminase (25drapp), EC 3.5.4.26
   2,5-Diamino-6-(ribosylamino)-4-(3H)-pyrimidinone 5'-phosphate + H2O + H+ → 5-Amino-6-(5'-phosphoribosylamino)uracil + Ammonium  (cytosol)
   Genes: k141_83_109

100. 5-amino-6-(5-phosphoribosylamino)uracil reductase, EC 1.1.1.193
   5-Amino-6-(5'-phosphoribosylamino)uracil + H+ + NADPH → 5-Amino-6-(5'-phosphoribitylamino)uracil + NADP+  (cytosol)
   Genes: k141_83_109

101. Pyrimidine phosphatase, EC 3.1.3.-, 3.1.3.104
   5-Amino-6-(5'-phosphoribitylamino)uracil + H2O → 4-(1-D-Ribitylamino)-5-aminouracil + Phosphate  (cytosol)
   Genes: k141_68_261 or (k141_103_65 and k141_20_36)

102. GTP diphosphokinase, EC 2.7.6.5
   ATP + GTP → AMP + Guanosine 3'-diphosphate 5'-triphosphate + H+  (cytosol)
   Genes: k141_21_149 or k141_68_250

103. Guanosine 3'-diphosphate 5'-triphosphate 3'-diphosphatase, EC 3.1.7.2
   Guanosine 3'-diphosphate 5'-triphosphate + H2O → GTP + Diphosphate  (cytosol)
   Genes: k141_21_149 or k141_87_87

104. Hydroxyethylthiazole kinase, EC 2.7.1.50
   4-Methyl-5-(2-hydroxyethyl)-thiazole + ATP → 4-Methyl-5-(2-phosphoethyl)-thiazole + ADP + H+  (cytosol)
   Genes: k141_55_8 or k141_68_297

105. Hydroxymethylpyrimidine kinase (ATP), EC 2.7.1.49
   4-Amino-5-hydroxymethyl-2-methylpyrimidine + ATP → 4-Amino-2-methyl-5-phosphomethylpyrimidine + ADP + H+  (cytosol)
   Genes: k141_68_150

106. Isochorismate synthase, EC 5.4.4.2
   Chorismate ⇌ Isochorismate  (cytosol)
   Genes: k141_54_121 or k141_54_122 or k141_68_172

107. Isochorismatase, EC 3.3.2.1
   H2O + Isochorismate → 2,3-Dihydro-2,3-dihydroxybenzoate + Pyruvate  (cytosol)

108. Lipoate-ATP adenylate transferase, EC 2.7.7.63, 6.3.1.20
   ATP + Lipoate + H+ → Lipoyl-AMP + Diphosphate  (cytosol)
   Genes: k141_60_219

109. Lipoyl-adenylate protein ligase
   Lipoyl-AMP → AMP + Lipoate (protein bound)  (cytosol)
   Genes: k141_60_219

110. 3-methyl-2-oxobutanoate hydroxymethyltransferase, EC 2.1.2.11
   3-Methyl-2-oxobutanoate + H2O + 5,10-Methylenetetrahydrofolate → 2-Dehydropantoate + 5,6,7,8-Tetrahydrofolate  (cytosol)
   Genes: k141_68_252

111. 2-dehydropantoate 2-reductase, EC 1.1.1.169
   2-Dehydropantoate + H+ + NADPH → NADP+ + (R)-Pantoate  (cytosol)
   Genes: k141_102_82

112. NAD diphosphatase, EC 3.6.1.22, 3.6.1.9
   H2O + NAD+ → AMP + 2 H+ + NMN  (cytosol)
   Genes: k141_61_5 or k141_68_68 or k141_91_140

113. Nicotinamide-nucleotide adenylyltransferase, EC 2.7.7.1, 2.7.7.18
   ATP + H+ + NMN → NAD+ + Diphosphate  (cytosol)
   Genes: k141_45_17

114. Nicotinamide-nucleotide amidase, EC 3.5.1.42
   H2O + NMN → Ammonium + Nicotinate D-ribonucleotide  (cytosol)
   Genes: k141_68_43

115. NAD kinase, EC 2.7.1.23
   ATP + NAD+ → ADP + H+ + NADP+  (cytosol)
   Genes: k141_21_68

116. NAD nucleosidase, EC 3.2.2.5, 3.2.2.6, 3.5.1.-
   H2O + NAD+ → ADPribose + H+ + Nicotinamide  (cytosol)

117. NAD synthase (nh3), EC 6.3.1.5, 6.3.5.1
   ATP + Deamino-NAD+ + Ammonium → AMP + H+ + NAD+ + Diphosphate  (cytosol)
   Genes: k141_54_3

118. Nicotinic acid mononucleotide pyrophosphorylase, EC 6.3.4.21
   ATP + H2O + Nicotinate + 5-Phospho-alpha-D-ribose 1-diphosphate → ADP + Nicotinate D-ribonucleotide + Phosphate + Diphosphate  (cytosol)
   Genes: k141_48_31

119. Pyridoxamine kinase, EC 2.7.1.35
   ATP + Pyridoxamine → ADP + H+ + Pyridoxamine 5'-phosphate  (cytosol)
   Genes: k141_25_19

120. Ribosylnicotinamide kinase, EC 2.7.1.22
   ATP + N Ribosylnicotinamide → ADP + H+ + NMN  (cytosol)

121. Tyrosine lyase, EC 4.1.99.19
   S-Adenosyl-L-methionine + NADPH + L-Tyrosine → P-Cresol + 5'-Deoxyadenosine + Dehydroglycine + H+ + L-Methionine + NADP+  (cytosol)
   Genes: k141_68_298

122. Uroporphyrinogen-III synthase, EC 4.2.1.75
   Hydroxymethylbilane → H2O + Uroporphyrinogen III  (cytosol)

123. Uroporphyrinogen methyltransferase, EC 2.1.1.107
   2 S-Adenosyl-L-methionine + Uroporphyrinogen III → 2 S-Adenosyl-L-homocysteine + Dihydrosirohydrochlorin + H+  (cytosol)
   Genes: k141_98_7

124. Sirohydrochlorin dehydrogenase (NAD), EC 1.3.1.76
   Dihydrosirohydrochlorin + NAD+ → H+ + NADH + Sirohydrochlorin  (cytosol)
   Genes: k141_98_7

125. Sirohydrochlorin ferrochelatase, EC 4.99.1.4
   Fe2+ + Sirohydrochlorin → 3 H+ + Siroheme  (cytosol)
   Genes: k141_98_7

126. Uroporphyrinogen decarboxylase (uroporphyrinogen III), EC 4.1.1.37
   4 H+ + Uroporphyrinogen III → 4 CO2 + Coproporphyrinogen III  (cytosol)

127. Coproporphyrinogen oxidase (O2 required), EC 1.3.3.3
   Coproporphyrinogen III + 2 H+ + O2 → 2 CO2 + 2 H2O + Protoporphyrinogen IX  (cytosol)
   Genes: k141_98_73

128. Protoporphyrinogen oxidase (aerobic), EC 1.3.3.4
   1.5 O2 + Protoporphyrinogen IX → 3 H2O + Protoporphyrin  (cytosol)
   Genes: k141_83_110

129. Ferrochelatase, EC 4.99.1.1
   Fe2+ + Protoporphyrin → 2 H+ + Protoheme  (cytosol)

130. Oxygen Independent coproporphyrinogen-III oxidase, EC 1.3.98.3, 1.3.99.22
   2 S-Adenosyl-L-methionine + Coproporphyrinogen III → 2 CO2 + 2 5'-Deoxyadenosine + 2 L-Methionine + Protoporphyrinogen IX  (cytosol)
   Genes: k141_18_9 or k141_98_73

Subsystem: Cofactor and Prosthetic Group Biosynthesis